pyrimidine deoxyribonucleotides de novo biosynthesis I in an organism or community that the file does not name
Subsystem of bin_002 (David-Lee86/min-com-choc), a genome-scale metabolic model of an organism or community that the file does not name. It holds 9 reactions and 7 genes.

1. UDPREDUCT-RXN
   UDP + a reduced thioredoxin -> dUDP + an oxidized thioredoxin + H2O  (cytosol)
   Genes: (bin_002_contig12_79742_80752_-) or (bin_002_contig12_80780_82945_-)

2. ATP:nucleoside-diphosphate phosphatransferase
   ATP + dUDP -> ADP + dUTP  (cytosol)
   Genes: bin_002_contig13_261949_262371_+

3. dUTP nucleotidohydrolase
   dUTP + H2O -> H+ + dUMP + diphosphate  (cytosol)
   Genes: (bin_002_contig15_31207_31725_-) or (bin_002_contig12_59079_59549_+)

4. 5,10-Methylenetetrahydrofolate:dUMP C-methyltransferase
   a 5,10-methylenetetrahydrofolate + dUMP -> dTMP + a 7,8-dihydrofolate  (cytosol)
   Genes: bin_002_contig21_45286_46236_-

5. ATP:dTMP phosphotransferase
   ATP + dTMP -> ADP + dTDP  (cytosol)
   Genes: bin_002_contig12_88472_89149_+

6. ATP:nucleoside-diphosphate phosphatransferase
   ATP + dTDP -> ADP + dTTP  (cytosol)
   Genes: bin_002_contig13_261949_262371_+

7. CTP diphosphohydrolase
   H2O + CTP -> H+ + phosphate + CDP  (cytosol)

8. CDPREDUCT-RXN
   CDP + a reduced thioredoxin -> dCDP + an oxidized thioredoxin + H2O  (cytosol)
   Genes: (bin_002_contig12_79742_80752_-) or (bin_002_contig12_80780_82945_-)

9. ATP:nucleoside-diphosphate phosphatransferase
   ATP + dCDP -> ADP + dCTP  (cytosol)
   Genes: bin_002_contig13_261949_262371_+

Genes: bin_002_contig12_88472_89149_+, bin_002_contig12_79742_80752_-, bin_002_contig12_80780_82945_-, bin_002_contig21_45286_46236_-, bin_002_contig15_31207_31725_-, bin_002_contig12_59079_59549_+, bin_002_contig13_261949_262371_+